One subsystem of SRR9220011.asm1 (Gibbons-Lab/2021_microbiome_course_data), a genome-scale metabolic model of an organism or community that the file does not name: 14 reactions and 20 genes.
The model file names no subsystems; reactions are grouped by the subsystem or pathway that their identifiers have in BiGG, VMH, KEGG or MetaCyc, so a group may be only a fragment of its pathway.

reaction | equation | compartment | EC | gene rule | PMID
Alcohol dehydrogenase (butanol) NADP depnedent | Butanol + NADP+ -> Butanal + H+ + NADPH | cytosol | 1.1.1.-, 1.1.1.1, 1.1.1.188, 1.1.1.2, 1.1.1.21 | k141_132_14 | -
Butanol synthase | Butanal + H+ + NADH <-> 1-Butanol + NAD+ | cytosol | 1.1.1.- | k141_117_3 or k141_132_14 or k141_226_78 or k141_263_39 or k141_61_5 or k141_78_1 | -
Butanol synthase (NADPH) | Butanal + H+ + NADPH -> 1-Butanol + NADP+ | cytosol | 1.1.1.-, 1.1.1.1, 1.1.1.188, 1.1.1.2, 1.1.1.21 | k141_132_14 or k141_241_11 | -
3-HYDROXYBUTYRATE-DEHYDROGENASE-RXN | (R)-3-Hydroxybutanoate + NAD+ <-> Acetoacetate + H+ + NADH | cytosol | 1.1.1.30 | k141_292_23 | -
BNOCA | Butanoyl-CoA + H+ + NADPH -> Butanal + CoA + NADP+ | cytosol | - | k141_132_14 | -
Butyryl-coA reductase (NADH) | Butanoyl-CoA + H+ + NADH -> Butanal + CoA + NAD+ | cytosol | 1.2.1.10, 1.2.1.57, 1.2.1.87 | k141_132_14 | -
R R  butanediol dehydrogenase | R R 2 3 Butanediol + NAD+ <-> R Acetoin + H+ + NADH | cytosol | 1.1.1.4 | k141_129_32 or k141_135_54 or k141_289_47 or k141_58_82 | -
Acetoin dehydrogenase | R Acetoin + NAD+ -> Diacetyl + H+ + NADH | cytosol | 1.1.1.303 | k141_226_78 or k141_292_23 | -
ACTD_1 | Diacetyl + NADH + H+ -> R Acetoin + NAD+ | cytosol | - | k141_217_51 | -
Acetoin dehydrogenase | R Acetoin + NADP+ -> Diacetyl + H+ + NADPH | cytosol | - | k141_226_78 or k141_292_23 | -
SAOR | Diacetyl + NADH + H+ -> S-acetoin + NAD+ | cytosol | - | k141_217_51 | -
AAAN | Acetaldehyde + Acetyl-CoA + H+ + NADH <-> S-acetoin + CoA + NAD+ | cytosol | - | k141_3_69 | -
HCO3 equilibration reaction | CO2 + H2O <-> H+ + Bicarbonate | cytosol | 4.2.1.1 | k141_189_11 or k141_251_11 (can also be spontaneous) | -
HMGL_2 | Hydroxymethylglutaryl CoA -> Acetoacetate + Acetyl-CoA | cytosol | - | k141_106_78 or k141_23_75 or k141_73_5 or k141_81_91 | -

Genes: k141_3_69, k141_226_78, k141_292_23, k141_217_51, k141_132_14, k141_129_32, k141_135_54, k141_289_47, k141_58_82, k141_117_3, k141_263_39, k141_61_5, k141_78_1, k141_241_11, k141_189_11, k141_251_11, k141_106_78, k141_23_75, k141_73_5, k141_81_91

Subsystem: Butanoate metabolism